Generic genome-scale metabolic model of Homo sapiens (QuantitativeBiology/ai-hackathon-humangem): Riboflavin metabolism
Organism: Homo sapiens
7 reactions and 9 genes.

1. FAD nucleotidohydrolase, EC 3.6.1.9, 3.6.1.18
   FAD + H2O => AMP + FMN + 2 H+  (cytosol)
   Genes: ENPP3 or ENPP1
   Evidence: PMID 11579996, 11946484, 1315502, 5636362, 8881717, 9211338
   Rhea 13890, 13889; KEGG R00160; MetaNetX MNXR198816

2. riboflavin-5-phosphate phosphohydrolase, EC 3.1.3.2
   FMN + H2O => Pi + riboflavin  (cytosol)
   Genes: ACP3 or ACP4 or ACP7
   Evidence: PMID 12623014, 14630025
   Rhea 35588, 35587; KEGG R00548; MetaNetX MNXR198812

3. ATP:riboflavin 5'-phosphotransferase, EC 2.7.1.26
   ATP + riboflavin => ADP + FMN + H+  (cytosol)
   Genes: RFK
   Evidence: PMID 12623014, 14630025
   Rhea 14358, 14357; KEGG R00549; MetaNetX MNXR198808

4. ATP:FMN adenylyltransferase, EC 2.7.7.2
   ATP + FMN + H+ => FAD + PPi  (cytosol)
   Genes: FLAD1 or LENEP
   Evidence: PMID 16643857, 2157358, 6298797
   Rhea 17238, 17237; KEGG R00161; MetaNetX MNXR198814

5. FADH2:NAD+ oxidoreductase, EC 1.5.1.38
   FAD + H+ + NADH => FADH2 + NAD+  (cytosol)
   Evidence: PMID 10620517
   Rhea 30147; KEGG R09748; MetaNetX MNXR192650

6. FADH2:NADP+ oxidoreductase, EC 1.5.1.30
   FAD + H+ + NADPH => FADH2 + NADP+  (cytosol)
   Genes: BLVRB
   Evidence: PMID 10620517
   Rhea 30151; KEGG R09520; MetaNetX MNXR192652

7. MAR20117
   FAD + H2O => AMP + FMN + 2 H+  (peroxisome)
   Evidence: PMID 22185573
   KEGG R00160; MetaNetX MNXR198816

Genes: RFK, ACP3, ACP4, ACP7, FLAD1, LENEP, ENPP3, ENPP1, BLVRB